One subsystem of Lactobacillus pontis DSM 8475 (Tjmoutinho/Lactobacillus), a genome-scale metabolic model of Limosilactobacillus pontis DSM 8475: 4 reactions and 4 genes.
The model file names no subsystems; reactions are grouped by the subsystem or pathway that their identifiers have in BiGG, VMH, KEGG or MetaCyc, so a group may be only a fragment of its pathway.

- H2O + NAD + Geranial ⇌ NADH + 2 H+ + Geranic acid in the cytosol. rxn07875 (EC 1.2.1.-, 1.2.1.86), encoded by 1423794_._3_._peg_._770.
- H2O + NAD + (R)-(+)-Citronellal ⇌ NADH + 2 H+ + Citronellate in the cytosol. rxn07876 (EC 1.2.1.-), encoded by 1423794_._3_._peg_._770.
- H2O + NAD + (S)-(-)-Citronellal ⇌ NADH + 2 H+ + Citronellate in the cytosol. rxn07885 (EC 1.2.1.-), encoded by 1423794_._3_._peg_._770.
- NAD + 3-Hydroxy-5-methylhex-4-enoyl-CoA ⇌ NADH + H+ + 5-Methyl-3-oxo-4-hexenoyl-CoA in the cytosol. 3-hydroxy-5-methylhex-4-enoyl-CoA:NAD+ oxidoreductase (EC 1.1.1.35), encoded by 1423794_._3_._peg_._1334 or 1423794_._3_._peg_._1335 or 1423794_._3_._peg_._949.

Genes: 1423794_._3_._peg_._770, 1423794_._3_._peg_._1334, 1423794_._3_._peg_._1335, 1423794_._3_._peg_._949

Subsystem: Geraniol degradation